Organism: Escherichia coli
Category: Metabolic

Description
Phospholipids are membrane components in E. coli. The major phospholipids of E. coli are phosphatidylethanolamine, phosphatidylglycerol and cardiolipin. All phospholipids contain sn-glycerol-3-phosphate esterified with fatty acids at the sn-1 and sn-2 positions. The reaction starts from a glycerone phosphate (dihydroxyacetone phosphate) produced in glycolysis. The glycerone phosphate is transformed to a sn-glycerol 3-phosphate (glycerol 3 phosphate) by NADPH driven glycerol-3-phosphate dehydrogenase. Sn-glycerol 3-phosphate is transformed to a 1-acyl-sn-glycerol 3-phosphate(1-oleyl-2-lyso-phosphatidate , 1-palmitoylglycerol 3-phosphate , 1-stearoyl-sn-glycerol 3-phosphate). This can be achieve by a sn-glycerol-3-phosphate 1-0-acyltransferase that interacts either with a long-chain acyl-CoA or with an acyl-[acp]. The 1-acyl-sn-glycerol 3-phosphate is transformed into a 1,2-diacyl-sn-glycerol 3-phosphate through a 1-acylglycerol-3-phosphate O-acyltransferase. This compound is then converted into a CPD-diacylglycerol through a CTP (phosphatidate cytididyltransferase. CPD-diacylglycerol can be transformed either to a L-1-phosphatidylserine or a L-1-phosphatidylglycerol-phosphate through a phosphatidylserine synthase or a phosphatidylglycerophosphate synthase respectively. The L-1-phosphatidylserine transforms into L-1-phosphatidylethanolamine through a phosphatidylserine decarboxylase, o the other hand L-1-phosphatidylglycerol-phosphate gets transformed into a L-1-phosphatidyl-glycerol through a phosphatidylglycerophosphatase. These 2 products combines produce a cardiolipin and a ethanolamine. The L-1 phosphatidyl-glycerol can also interact with cardiolipin synthase resulting in a glycerol and a cardiolipin.

References
PMID 26443744

Pathway: Phospholipid Biosynthesis CL(15:0/15:0/15:1(11Z)/27:0) (PW760640)